AGORA2 Sarcina nov ERR1022372: Pyrimidine catabolism
Organism: Sarcina nov ERR1022372
6 reactions and 5 genes.

reaction | equation | compartment | EC | gene rule | PMID
DCMPDA: DCMP Deaminase | dCMP + H2O + H+ ⇌ dUMP + Ammonium | cytosol | 3.5.4.12 | ERR1022372.contigs.RAST.CDS.1125 | -
DCYTD: Deoxycytidine Deaminase | Deoxycytidine + H2O + H+ → Deoxyuridine + Ammonium | cytosol | 3.5.4.5 | ERR1022372.contigs.RAST.CDS.1550 or ERR1022372.contigs.RAST.CDS.871 | -
DUTPDP: DUTP Diphosphatase | dUTP + H2O → dUMP + H+ + Diphosphate | cytosol | 3.6.1.-, 3.6.1.23, 3.6.1.9 | ERR1022372.contigs.RAST.CDS.940 | -
CYTD: Cytidine Deaminase | Cytidine + H2O + H+ → Ammonium + Uridine | cytosol | 3.5.4.5 | ERR1022372.contigs.RAST.CDS.1550 or ERR1022372.contigs.RAST.CDS.871 | -
PYNP2r: Pyrimidine-Nucleoside Phosphorylase (Uracil) | phosphate + Uridine ⇌ alpha-D-Ribose 1-phosphate + uracil | cytosol | 2.4.2.2, 2.4.2.3 | ERR1022372.contigs.RAST.CDS.2136 | -
PYNP1r: pyrimidine nucleoside phosphorylase cytosine | cytosine + alpha-D-Ribose 1-phosphate ⇌ Cytidine + phosphate | cytosol | 2.4.2.2 | ERR1022372.contigs.RAST.CDS.2136 | -

Genes: ERR1022372.contigs.RAST.CDS.1550, ERR1022372.contigs.RAST.CDS.871, ERR1022372.contigs.RAST.CDS.1125, ERR1022372.contigs.RAST.CDS.940, ERR1022372.contigs.RAST.CDS.2136